One subsystem of SRR9222366.asm1 (Gibbons-Lab/2021_microbiome_course_data), a genome-scale metabolic model of an organism or community that the file does not name: 109 reactions and 29 genes.
The model file names no subsystems; reactions are grouped by the subsystem or pathway that their identifiers have in BiGG, VMH, KEGG or MetaCyc, so a group may be only a fragment of its pathway.

- 2-Acyl-sn-glycero-3-phosphoethanolamine (n-C12:0) + ATP + Dodecanoate (n-C12:0) => AMP + Phosphatidylethanolamine (didodecanoyl, n-C12:0) + Diphosphate in the cytosol. 2-acyl-glycerophospho-ethanolamine acyltransferase (n-C12:0), encoded by k79_4100_3 or k79_5325_2 or k79_570_1.
- 2-Acyl-sn-glycero-3-phosphoethanolamine (n-C14:0) + ATP + Tetradecanoate (n-C14:0) => AMP + Phosphatidylethanolamine (ditetradecanoyl, n-C14:0) + Diphosphate in the cytosol. 2-acyl-glycerophospho-ethanolamine acyltransferase (n-C14:0), encoded by k79_4100_3 or k79_5325_2 or k79_570_1.
- 2-Acyl-sn-glycero-3-phosphoethanolamine (n-C16:0) + ATP + Hexadecanoate (n-C16:0) => AMP + Phosphatidylethanolamine (dihexadecanoyl, n-C16:0) + Diphosphate in the cytosol. 2-acyl-glycerophospho-ethanolamine acyltransferase (n-C16:0) (EC 2.3.1.40), encoded by k79_4100_3 or k79_5325_2 or k79_570_1.
- 2-Acyl-sn-glycero-3-phosphoethanolamine (n-C18:0) + ATP + Octadecanoate (n-C18:0) => AMP + Phosphatidylethanolamine (dioctadecanoyl, n-C18:0) + Diphosphate in the cytosol. 2-acyl-glycerophospho-ethanolamine acyltransferase (n-C18:0) (EC 2.3.1.40), encoded by k79_4100_3 or k79_5325_2 or k79_570_1.
- 2-Acyl-sn-glycero-3-phosphoethanolamine (n-C18:1) + ATP + Octadecenoate (n-C18:1) => AMP + Phosphatidylethanolamine (dioctadec-11-enoyl, n-C18:1) + Diphosphate in the cytosol. 2-acyl-glycerophospho-ethanolamine acyltransferase (n-C18:1), encoded by k79_4100_3 or k79_5325_2 or k79_570_1.
- 2-Acyl-sn-glycero-3-phosphoglycerol (n-C12:0) + ATP + Dodecanoate (n-C12:0) => AMP + Phosphatidylglycerol (didodecanoyl, n-C12:0) + Diphosphate in the cytosol. 2-acyl-glycerophospho-glycerol acyltransferase (n-C12:0), encoded by k79_4100_3 or k79_5325_2 or k79_570_1.
- 2-Acyl-sn-glycero-3-phosphoglycerol (n-C14:0) + ATP + Tetradecanoate (n-C14:0) => AMP + Phosphatidylglycerol (ditetradecanoyl, n-C14:0) + Diphosphate in the cytosol. 2-acyl-glycerophospho-glycerol acyltransferase (n-C14:0), encoded by k79_4100_3 or k79_5325_2 or k79_570_1.
- 2-Acyl-sn-glycero-3-phosphoglycerol (n-C18:0) + ATP + Octadecanoate (n-C18:0) => AMP + Phosphatidylglycerol (dioctadecanoyl, n-C18:0) + Diphosphate in the cytosol. 2-acyl-glycerophospho-glycerol acyltransferase (n-C18:0), encoded by k79_4100_3 or k79_5325_2 or k79_570_1.
- 2-Acyl-sn-glycero-3-phosphoglycerol (n-C18:1) + ATP + Octadecenoate (n-C18:1) => AMP + Phosphatidylglycerol (dioctadec-11-enoyl, n-C18:1) + Diphosphate in the cytosol. 2-acyl-glycerophospho-glycerol acyltransferase (n-C18:1), encoded by k79_4100_3 or k79_5325_2 or k79_570_1.
- Dodecanoyl-ACP (n-C12:0ACP) + H+ + Phosphate => Acyl carrier protein + Dodecanoly-phosphate (n-C12:0) in the cytosol. Acyl-(acyl carrier protein):phosphate acyltransferase (C12:0), encoded by k79_4913_1 or (k79_2691_3 and k79_4913_1).
- Dodecanoly-phosphate (n-C12:0) + Glycerol 3-phosphate => 1-dodecanoyl-sn-glycerol 3-phosphate + H+ + Phosphate in the cytosol. Acyl-phosphate:glycerol-3-phosphate acyltransferase (C12:0), encoded by k79_5856_3.
- 1-dodecanoyl-sn-glycerol 3-phosphate + Dodecanoyl-ACP (n-C12:0ACP) => Acyl carrier protein + 1,2-didodecanoyl-sn-glycerol 3-phosphate in the cytosol. 1-tetradecanoyl-sn-glycerol 3-phosphate O-acyltransferase (n-C12:0) (EC 2.3.1.51), encoded by k79_9048_3.
- CTP + H+ + 1,2-didodecanoyl-sn-glycerol 3-phosphate => CDP-1,2-didodecanoylglycerol + Diphosphate in the cytosol. CDP-diacylglycerol synthetase (n-C12:0) (EC 2.7.7.41), encoded by k79_1332_1 or k79_6687_6 or k79_7347_52.
- CDP-1,2-didodecanoylglycerol + Glycerol 3-phosphate => CMP + H+ + Phosphatidylglycerophosphate (didodecanoyl, n-C12:0) in the cytosol. Phosphatidylglycerol synthase (n-C12:0) (EC 2.7.8.5), encoded by k79_4864_31 or k79_6661_22 or k79_8993_2.
- CDP-1,2-didodecanoylglycerol + L-Serine => CMP + H+ + Phosphatidylserine (didodecanoyl, n-C12:0) in the cytosol. Phosphatidylserine syntase (n-C12:0) (EC 2.7.8.8), encoded by k79_7753_2.
- H+ + Phosphatidylserine (didodecanoyl, n-C12:0) => CO2 + Phosphatidylethanolamine (didodecanoyl, n-C12:0) in the cytosol. Phosphatidylserine decarboxylase (n-C12:0) (EC 4.1.1.65), encoded by k79_7753_1.
- H+ + Phosphate + Cis-tetradec-7-enoyl-[acyl-carrier protein] (n-C14:1) => Acyl carrier protein + Tetradecanoyl-phosphate (n-C14:1) in the cytosol. Acyl-(acyl carrier protein):phosphate acyltransferase (C14:1), encoded by k79_4913_1 or (k79_2691_3 and k79_4913_1).
- Glycerol 3-phosphate + Tetradecanoyl-phosphate (n-C14:1) => 1-tetradec-7-enoyl-sn-glycerol 3-phosphate + H+ + Phosphate in the cytosol. Acyl-phosphate:glycerol-3-phosphate acyltransferase (C14:1), encoded by k79_5856_3.
- 1-tetradec-7-enoyl-sn-glycerol 3-phosphate + Cis-tetradec-7-enoyl-[acyl-carrier protein] (n-C14:1) => Acyl carrier protein + 1,2-ditetradec-7-enoyl-sn-glycerol 3-phosphate in the cytosol. 1-tetradec-7-enoyl-sn-glycerol 3-phosphate O-acyltransferase (n-C14:1) (EC 2.3.1.51), encoded by k79_9048_3.
- CTP + H+ + 1,2-ditetradec-7-enoyl-sn-glycerol 3-phosphate => CDP-1,2-ditetradec-7-enoylglycerol + Diphosphate in the cytosol. CDP-diacylglycerol synthetase (n-C14:1) (EC 2.7.7.41), encoded by k79_1332_1 or k79_7347_52.
- CDP-1,2-ditetradec-7-enoylglycerol + Glycerol 3-phosphate => CMP + H+ + Phosphatidylglycerophosphate (ditetradec-7-enoyl, n-C14:1) in the cytosol. Phosphatidylglycerol synthase (n-C14:1), encoded by k79_4864_31 or k79_6661_22 or k79_8993_2.
- H2O + 1,2-ditetradec-7-enoyl-sn-glycerol 3-phosphate => 1,2-Diacyl-sn-glycerol (ditetradec-7-enoyl, n-C14:1) + Phosphate in the cytosol. Phosphatidate phosphatase (n-C14:1), no gene assigned.
- 1,2-Diacyl-sn-glycerol (ditetradec-7-enoyl, n-C14:1) + ATP => ADP + H+ + 1,2-ditetradec-7-enoyl-sn-glycerol 3-phosphate in the cytosol. Diacylglycerol kinase (n-C14:1), encoded by k79_5953_9.
- H+ + Cis-hexadec-9-enoyl-[acyl-carrier protein] (n-C16:1) + Phosphate => Acyl carrier protein + Hexadecanoyl-phosphate (n-C16:1) in the cytosol. Acyl-(acyl carrier protein):phosphate acyltransferase (C16:1), encoded by k79_4913_1 or (k79_2691_3 and k79_4913_1).
- Glycerol 3-phosphate + Hexadecanoyl-phosphate (n-C16:1) => 1-hexadec-9-enoyl-sn-glycerol 3-phosphate + H+ + Phosphate in the cytosol. Acyl-phosphate:glycerol-3-phosphate acyltransferase (C16:1), encoded by k79_5856_3.
- 1-hexadec-9-enoyl-sn-glycerol 3-phosphate + Cis-hexadec-9-enoyl-[acyl-carrier protein] (n-C16:1) => Acyl carrier protein + 1,2-dihexadec-9-enoyl-sn-glycerol 3-phosphate in the cytosol. 1-hexadec-7-enoyl-sn-glycerol 3-phosphate O-acyltransferase (n-C16:1) (EC 2.3.1.51), encoded by k79_4796_2 or k79_9048_3.
- CTP + H+ + 1,2-dihexadec-9-enoyl-sn-glycerol 3-phosphate => CDP-1,2-dihexadec-9-enoylglycerol + Diphosphate in the cytosol. CDP-diacylglycerol synthetase (n-C16:1) (EC 2.7.7.41), encoded by k79_1332_1 or k79_6687_6 or k79_7347_52.
- CDP-1,2-dihexadec-9-enoylglycerol + Glycerol 3-phosphate => CMP + H+ + Phosphatidylglycerophosphate (dihexadec-9-enoyl, n-C16:1) in the cytosol. Phosphatidylglycerol synthase (n-C16:1) (EC 2.7.8.5), encoded by k79_4864_31 or k79_6661_22 or k79_8993_2.
- CDP-1,2-dihexadec-9-enoylglycerol + L-Serine => CMP + H+ + Phosphatidylserine (dihexadec-9-enoyl, n-C16:1) in the cytosol. Phosphatidylserine syntase (n-C16:1) (EC 2.7.8.8), encoded by k79_7753_2.
- H+ + Phosphatidylserine (dihexadec-9-enoyl, n-C16:1) => CO2 + Phosphatidylethanolamine (dihexadec-9enoyl, n-C16:1) in the cytosol. Phosphatidylserine decarboxylase (n-C16:1) (EC 4.1.1.65), encoded by k79_7753_1.
- Acetol cytosol + H+ + NADH => (R)-Propane-1,2-diol + NAD+ in the cytosol. Aldose reductase (acetol), encoded by k79_8806_2.
- 1,2-Diacyl-sn-glycerol (didodecanoyl, n-C12:0) + ATP => ADP + H+ + 1,2-didodecanoyl-sn-glycerol 3-phosphate in the cytosol. Diacylglycerol kinase (n-C12:0), encoded by k79_5953_9.
- 1,2-Diacyl-sn-glycerol (ditetradecanoyl, n-C14:0) + ATP => ADP + H+ + 1,2-ditetradecanoyl-sn-glycerol 3-phosphate in the cytosol. Diacylglycerol kinase (n-C14:0), encoded by k79_5953_9.
- CTP + H+ + 1,2-ditetradecanoyl-sn-glycerol 3-phosphate => CDP-1,2-ditetradecanoylglycerol + Diphosphate in the cytosol. CDP-diacylglycerol synthetase (n-C14:0) (EC 2.7.7.41), encoded by k79_1332_1 or k79_6687_6 or k79_7347_52.
- CDP-1,2-ditetradecanoylglycerol + Glycerol 3-phosphate => CMP + H+ + Phosphatidylglycerophosphate (ditetradecanoyl, n-C14:0) in the cytosol. Phosphatidylglycerol synthase (n-C14:0), encoded by k79_4864_31 or k79_6661_22 or k79_8993_2.
- 1,2-Diacyl-sn-glycerol (dihexadecanoyl, n-C16:0) + ATP => ADP + H+ + 1,2-dihexadecanoyl-sn-glycerol 3-phosphate in the cytosol. Diacylglycerol kinase (n-C16:0) (EC 2.7.1.107), encoded by k79_1323_3 or k79_5953_9.
- CTP + H+ + 1,2-dihexadecanoyl-sn-glycerol 3-phosphate => CDP-1,2-dihexadecanoylglycerol + Diphosphate in the cytosol. CDP-diacylglycerol synthetase (n-C16:0) (EC 2.7.7.41), encoded by k79_1332_1 or k79_6687_6 or k79_7347_52.
- CDP-1,2-dihexadecanoylglycerol + Glycerol 3-phosphate => CMP + H+ + Phosphatidylglycerophosphate (dihexadecanoyl, n-C16:0) in the cytosol. Phosphatidylglycerol synthase (n-C16:0) (EC 2.7.8.5), encoded by k79_4864_31 or k79_6661_22 or k79_8993_2.
- H2O + Phosphatidylglycerophosphate (dihexadecanoyl, n-C16:0) => Phosphatidylglycerol (dihexadecanoyl, n-C16:0) + Phosphate in the cytosol. Phosphatidylglycerol phosphate phosphatase (n-C16:0) (EC 3.1.3.27), encoded by k79_6661_3.
- 2 Phosphatidylglycerol (dihexadecanoyl, n-C16:0) <=> Cardiolipin (tetrahexadecanoyl, n-C16:0) + Glycerol in the cytosol. Cardiolipin synthase (n-C16:0), encoded by k79_5149_14.
- 1,2-Diacyl-sn-glycerol (dihexadec-9-enoyl, n-C16:1) + ATP => ADP + H+ + 1,2-dihexadec-9-enoyl-sn-glycerol 3-phosphate in the cytosol. Diacylglycerol kinase (n-C16:1), encoded by k79_5953_9.
- 1,2-Diacyl-sn-glycerol (dioctadecanoyl, n-C18:0) + ATP => ADP + H+ + 1,2-dioctadecanoyl-sn-glycerol 3-phosphate in the cytosol. Diacylglycerol kinase (n-C18:0), encoded by k79_5953_9.
- CTP + H+ + 1,2-dioctadecanoyl-sn-glycerol 3-phosphate => CDP-1,2-dioctadecanoylglycerol + Diphosphate in the cytosol. CDP-diacylglycerol synthetase (n-C18:0) (EC 2.7.7.41), encoded by k79_1332_1 or k79_6687_6 or k79_7347_52.
- CDP-1,2-dioctadecanoylglycerol + Glycerol 3-phosphate => CMP + H+ + Phosphatidylglycerophosphate (dioctadecanoyl, n-C18:0) in the cytosol. Phosphatidylglycerol synthase (n-C18:0) (EC 2.7.8.5), encoded by k79_4864_31 or k79_6661_22 or k79_8993_2.
- 1,2-Diacyl-sn-glycerol (dioctadec-11-enoyl, n-C18:1) + ATP => ADP + H+ + 1,2-dioctadec-11-enoyl-sn-glycerol 3-phosphate in the cytosol. Diacylglycerol kinase (n-C18:1), encoded by k79_5953_9.
- CTP + H+ + 1,2-dioctadec-11-enoyl-sn-glycerol 3-phosphate => CDP-1,2-dioctadec-11-enoylglycerol + Diphosphate in the cytosol. CDP-diacylglycerol synthetase (n-C18:1) (EC 2.7.7.41), encoded by k79_1332_1 or k79_6687_6 or k79_7347_52.
- CDP-1,2-dioctadec-11-enoylglycerol + Glycerol 3-phosphate => CMP + H+ + Phosphatidylglycerophosphate (dioctadec-11-enoyl, n-C18:1) in the cytosol. Phosphatidylglycerol synthase (n-C18:1) (EC 2.7.8.5), encoded by k79_4864_31 or k79_6661_22 or k79_8993_2.
- Sn-Glycero-3-phosphoethanolamine + H2O => Ethanolamine + Glycerol 3-phosphate + H+ in the cytosol. Glycerophosphodiester phosphodiesterase (Glycerophosphoethanolamine) (EC 3.1.4.2, 3.1.4.46), no gene assigned.
- Dodecanoyl-ACP (n-C12:0ACP) + Glycerol 3-phosphate => 1-dodecanoyl-sn-glycerol 3-phosphate + Acyl carrier protein in the cytosol. Glycerol-3-phosphate acyltransferase (C12:0) (EC 2.3.1.15), encoded by k79_2691_3 or k79_4913_1.
- Glycerol 3-phosphate + Cis-tetradec-7-enoyl-[acyl-carrier protein] (n-C14:1) => 1-tetradec-7-enoyl-sn-glycerol 3-phosphate + Acyl carrier protein in the cytosol. Glycerol-3-phosphate acyltransferase (C14:1) (EC 2.3.1.15), encoded by k79_2691_3.
- Glycerol 3-phosphate + Cis-hexadec-9-enoyl-[acyl-carrier protein] (n-C16:1) => 1-hexadec-9-enoyl-sn-glycerol 3-phosphate + Acyl carrier protein in the cytosol. Glycerol-3-phosphate acyltransferase (C16:1) (EC 2.3.1.15), encoded by k79_2691_3 or k79_4913_1.
- Dihydroxyacetone phosphate + H+ + NADH <=> Glycerol 3-phosphate + NAD+ in the cytosol. Glycerol 3 phosphate dehydrogenase  NAD (EC 1.1.1.8, 1.1.1.94), encoded by k79_102_1 or k79_1392_3 or k79_593_1.
- Glycerol 3-phosphate + Menaquinone 7 => Dihydroxyacetone phosphate + Menaquinol 7 in the cytosol. Glycerol 3 phosphate dehydrogenase  menaquinone 7, encoded by k79_1068_2.
- Glycerophosphoglycerol + H2O => Glycerol 3-phosphate + Glycerol + H+ in the cytosol. Glycerophosphodiester phosphodiesterase (Glycerophosphoglycerol) (EC 3.1.4.46), no gene assigned.
- 2-tetradec-7-enoyl-sn-glycerol 3-phosphate + H2O => Glycerol 3-phosphate + 2 H+ + Tetradecenoate (n-C14:1) in the cytosol. Lysophospholipase L2 (2-acylglycerophosphotidate, n-C14:1) (EC 3.1.1.5), no gene assigned.
- 2-Acyl-sn-glycero-3-phosphoethanolamine (n-C14:1) + ATP + Tetradecenoate (n-C14:1) => AMP + Phosphatidylethanolamine (ditetradec-7-enoyl, n-C14:1) + Diphosphate in the cytosol. 2-acyl-glycerophospho-ethanolamine acyltransferase (n-C14:1), encoded by k79_4100_3 or k79_5325_2 or k79_570_1.
- 2-Acyl-sn-glycero-3-phosphoglycerol (n-C14:1) + ATP + Tetradecenoate (n-C14:1) => AMP + Phosphatidylglycerol (ditetradec-7-enoyl, n-C14:1) + Diphosphate in the cytosol. 2-acyl-glycerophospho-glycerol acyltransferase (n-C14:1), encoded by k79_4100_3 or k79_5325_2 or k79_570_1.
- 2-hexadec-9-enoyl-sn-glycerol 3-phosphate + H2O => Glycerol 3-phosphate + 2 H+ + Hexadecenoate (n-C16:1) in the cytosol. Lysophospholipase L2 (2-acylglycerophosphotidate, n-C16:1), no gene assigned.
- 2-Acyl-sn-glycero-3-phosphoethanolamine (n-C16:1) + ATP + Hexadecenoate (n-C16:1) => AMP + Phosphatidylethanolamine (dihexadec-9enoyl, n-C16:1) + Diphosphate in the cytosol. 2-acyl-glycerophospho-ethanolamine acyltransferase (n-C16:1), encoded by k79_4100_3 or k79_5325_2 or k79_570_1.
- 2-Acyl-sn-glycero-3-phosphoglycerol (n-C16:1) + ATP + Hexadecenoate (n-C16:1) => AMP + Phosphatidylglycerol (dihexadec-9-enoyl, n-C16:1) + Diphosphate in the cytosol. 2-acyl-glycerophospho-glycerol acyltransferase (n-C16:1), encoded by k79_4100_3 or k79_5325_2 or k79_570_1.
- H2O + Phosphatidylglycerophosphate (didodecanoyl, n-C12:0) => Phosphatidylglycerol (didodecanoyl, n-C12:0) + Phosphate in the periplasm. Phosphatidylglycerol phosphate phosphatase (periplasm, n-C14:0) (EC 3.1.3.27), no gene assigned.
- 2 Phosphatidylglycerol (didodecanoyl, n-C12:0) <=> Cardiolipin (tetradodecanoyl, n-C12:0) + Glycerol in the periplasm. Cardiolipin synthase (periplasmic, n-C12:0), encoded by k79_2061_4 or k79_5149_14.
- Cardiolipin (tetradodecanoyl, n-C12:0) + H2O => H+ + 1,2-didodecanoyl-sn-glycerol 3-phosphate + Phosphatidylglycerol (didodecanoyl, n-C12:0) in the periplasm. Cardiolipin hydrolase (periplasm, n-C12:0), no gene assigned.
- H2O + 1,2-didodecanoyl-sn-glycerol 3-phosphate => 1,2-Diacyl-sn-glycerol (didodecanoyl, n-C12:0) + Phosphate in the periplasm. Phosphatidate phosphatase (periplasmic, n-C12:0), no gene assigned.
- H2O + 1,2-didodecanoyl-sn-glycerol 3-phosphate => 1-dodecanoyl-sn-glycerol 3-phosphate + Dodecanoate (n-C12:0) + H+ in the periplasm. Phospholipase A2 (phosphatidate, n-C12:0) (periplasm) (EC 3.1.1.4), no gene assigned.
- 1-dodecanoyl-sn-glycerol 3-phosphate + H2O => Dodecanoate (n-C12:0) + Glycerol 3-phosphate + H+ in the periplasm. Lysophospholipase L1 (2-acylglycerophosphotidate, n-C12:0) (periplasm) (EC 3.1.1.5), no gene assigned.
- H2O + Phosphatidylglycerol (didodecanoyl, n-C12:0) => 2-Acyl-sn-glycero-3-phosphoglycerol (n-C12:0) + Dodecanoate (n-C12:0) + H+ in the periplasm. Phospholipase A1 (phosphatidylglycerol, n-C12:0) (periplasm), no gene assigned.
- 2 Phosphatidylglycerol (ditetradecanoyl, n-C14:0) <=> Cardiolipin (tetratetradecanoyl, n-C14:0) + Glycerol in the periplasm. Cardiolipin synthase (periplasmic, n-C14:0), encoded by k79_2061_4 or k79_5149_14.
- Cardiolipin (tetratetradecanoyl, n-C14:0) + H2O => H+ + 1,2-ditetradecanoyl-sn-glycerol 3-phosphate + Phosphatidylglycerol (ditetradecanoyl, n-C14:0) in the periplasm. Cardiolipin hydrolase (periplasm, n-C14:0), no gene assigned.
- H2O + 1,2-ditetradecanoyl-sn-glycerol 3-phosphate => 1,2-Diacyl-sn-glycerol (ditetradecanoyl, n-C14:0) + Phosphate in the periplasm. Phosphatidate phosphatase (periplasmic, n-C14:0), no gene assigned.
- H2O + Phosphatidylglycerol (ditetradecanoyl, n-C14:0) => 2-Acyl-sn-glycero-3-phosphoglycerol (n-C14:0) + H+ + Tetradecanoate (n-C14:0) in the periplasm. Phospholipase A1 (phosphatidylglycerol, n-C14:0) (periplasm), no gene assigned.
- 2 Phosphatidylglycerol (ditetradec-7-enoyl, n-C14:1) <=> Cardiolipin (tetratetradec-7-enoyl, n-C14:1) + Glycerol in the periplasm. Cardiolipin synthase (periplasmic, n-C14:1), encoded by k79_2061_4 or k79_5149_14.
- Cardiolipin (tetratetradec-7-enoyl, n-C14:1) + H2O => H+ + 1,2-ditetradec-7-enoyl-sn-glycerol 3-phosphate + Phosphatidylglycerol (ditetradec-7-enoyl, n-C14:1) in the periplasm. Cardiolipin hydrolase (periplasm, n-C14:1), no gene assigned.
- H2O + 1,2-ditetradec-7-enoyl-sn-glycerol 3-phosphate => 2-tetradec-7-enoyl-sn-glycerol 3-phosphate + Tetradecenoate (n-C14:1) in the periplasm. Phospholipase A1 (phosphatidate, n-C14:1) (periplasm) (EC 3.1.1.32), no gene assigned.
- H2O + Phosphatidylglycerol (ditetradec-7-enoyl, n-C14:1) => 2-Acyl-sn-glycero-3-phosphoglycerol (n-C14:1) + H+ + Tetradecenoate (n-C14:1) in the periplasm. Phospholipase A1 (phosphatidylglycerol, n-C14:1) (periplasm), no gene assigned.
- 2 Phosphatidylglycerol (dihexadecanoyl, n-C16:0) <=> Cardiolipin (tetrahexadecanoyl, n-C16:0) + Glycerol in the periplasm. Cardiolipin synthase (periplasmic, n-C16:0), encoded by k79_2061_4 or k79_5149_14.
- Cardiolipin (tetrahexadecanoyl, n-C16:0) + H2O => H+ + 1,2-dihexadecanoyl-sn-glycerol 3-phosphate + Phosphatidylglycerol (dihexadecanoyl, n-C16:0) in the periplasm. Cardiolipin hydrolase (periplasm, n-C16:0), no gene assigned.
- H2O + 1,2-dihexadecanoyl-sn-glycerol 3-phosphate => 1,2-Diacyl-sn-glycerol (dihexadecanoyl, n-C16:0) + Phosphate in the periplasm. Phosphatidate phosphatase (periplasmic, n-C16:0) (EC 3.1.3.4), no gene assigned.
- 2 Phosphatidylglycerol (dihexadec-9-enoyl, n-C16:1) <=> Cardiolipin (tetrahexadec-9-enoyl, n-C16:1) + Glycerol in the periplasm. Cardiolipin synthase (periplasmic, n-C16:1), encoded by k79_2061_4 or k79_5149_14.
- Cardiolipin (tetrahexadec-9-enoyl, n-C16:1) + H2O => H+ + 1,2-dihexadec-9-enoyl-sn-glycerol 3-phosphate + Phosphatidylglycerol (dihexadec-9-enoyl, n-C16:1) in the periplasm. Cardiolipin hydrolase (periplasm, n-C16:1), no gene assigned.
- H2O + 1,2-dihexadec-9-enoyl-sn-glycerol 3-phosphate => 1,2-Diacyl-sn-glycerol (dihexadec-9-enoyl, n-C16:1) + Phosphate in the periplasm. Phosphatidate phosphatase (periplasmic, n-C16:1), no gene assigned.
- H2O + 1,2-dihexadec-9-enoyl-sn-glycerol 3-phosphate => 2-hexadec-9-enoyl-sn-glycerol 3-phosphate + Hexadecenoate (n-C16:1) in the periplasm. Phospholipase A1 (phosphatidate, n-C16:1) (periplasm), no gene assigned.
- H2O + Phosphatidylglycerol (dihexadec-9-enoyl, n-C16:1) => 2-Acyl-sn-glycero-3-phosphoglycerol (n-C16:1) + H+ + Hexadecenoate (n-C16:1) in the periplasm. Phospholipase A1 (phosphatidylglycerol, n-C16:1) (periplasm), no gene assigned.
- 2 Phosphatidylglycerol (dioctadecanoyl, n-C18:0) <=> Cardiolipin (tetraoctadecanoyl, n-C18:0) + Glycerol in the periplasm. Cardiolipin synthase (periplasmic, n-C18:0), encoded by k79_2061_4 or k79_5149_14.
- Cardiolipin (tetraoctadecanoyl, n-C18:0) + H2O => H+ + 1,2-dioctadecanoyl-sn-glycerol 3-phosphate + Phosphatidylglycerol (dioctadecanoyl, n-C18:0) in the periplasm. Cardiolipin hydrolase (periplasm, n-C18:0), no gene assigned.
- H2O + 1,2-dioctadecanoyl-sn-glycerol 3-phosphate => 1,2-Diacyl-sn-glycerol (dioctadecanoyl, n-C18:0) + Phosphate in the periplasm. Phosphatidate phosphatase (periplasmic, n-C18:0), no gene assigned.
- H2O + Phosphatidylglycerol (dioctadecanoyl, n-C18:0) => 2-Acyl-sn-glycero-3-phosphoglycerol (n-C18:0) + H+ + Octadecanoate (n-C18:0) in the periplasm. Phospholipase A1 (phosphatidylglycerol, n-C18:0) (periplasm), no gene assigned.
- 2 Phosphatidylglycerol (dioctadec-11-enoyl, n-C18:1) <=> Cardiolipin (tetraoctadec-11-enoyl, n-C18:1) + Glycerol in the periplasm. Cardiolipin synthase (periplasmic, n-C18:1), encoded by k79_2061_4 or k79_5149_14.
- Cardiolipin (tetraoctadec-11-enoyl, n-C18:1) + H2O => H+ + 1,2-dioctadec-11-enoyl-sn-glycerol 3-phosphate + Phosphatidylglycerol (dioctadec-11-enoyl, n-C18:1) in the periplasm. Cardiolipin hydrolase (periplasm, n-C18:1), no gene assigned.
- H2O + 1,2-dioctadec-11-enoyl-sn-glycerol 3-phosphate => 1,2-Diacyl-sn-glycerol (dioctadec-11-enoyl, n-C18:1) + Phosphate in the periplasm. Phosphatidate phosphatase (periplasmic, n-C18:1), no gene assigned.
- H2O + Phosphatidylglycerol (dioctadec-11-enoyl, n-C18:1) => 2-Acyl-sn-glycero-3-phosphoglycerol (n-C18:1) + H+ + Octadecenoate (n-C18:1) in the periplasm. Phospholipase A1 (phosphatidylglycerol, n-C18:1) (periplasm), no gene assigned.
- H2O + Phosphatidylglycerophosphate (ditetradecanoyl, n-C14:0) => Phosphatidylglycerol (ditetradecanoyl, n-C14:0) + Phosphate in the periplasm. Phosphatidylglycerol phosphate phosphatase (periplasm, n-C14:0), no gene assigned.
- H2O + Phosphatidylglycerophosphate (ditetradec-7-enoyl, n-C14:1) => Phosphatidylglycerol (ditetradec-7-enoyl, n-C14:1) + Phosphate in the periplasm. Phosphatidylglycerol phosphate phosphatase (periplasm, n-C14:1), no gene assigned.
- H2O + Phosphatidylglycerophosphate (dihexadecanoyl, n-C16:0) => Phosphatidylglycerol (dihexadecanoyl, n-C16:0) + Phosphate in the periplasm. Phosphatidylglycerol phosphate phosphatase (periplasm, n-C16:0) (EC 3.1.3.27), no gene assigned.
- H2O + Phosphatidylglycerophosphate (dihexadec-9-enoyl, n-C16:1) => Phosphatidylglycerol (dihexadec-9-enoyl, n-C16:1) + Phosphate in the periplasm. Phosphatidylglycerol phosphate phosphatase (periplasm, n-C16:1) (EC 3.1.3.27), no gene assigned.
- H2O + Phosphatidylglycerophosphate (dioctadecanoyl, n-C18:0) => Phosphatidylglycerol (dioctadecanoyl, n-C18:0) + Phosphate in the periplasm. Phosphatidylglycerol phosphate phosphatase (periplasm, n-C18:0) (EC 3.1.3.27), no gene assigned.
- H2O + Phosphatidylglycerophosphate (dioctadec-11-enoyl, n-C18:1) => Phosphatidylglycerol (dioctadec-11-enoyl, n-C18:1) + Phosphate in the periplasm. Phosphatidylglycerol phosphate phosphatase (periplasm, n-C18:1) (EC 3.1.3.27), no gene assigned.
- H2O + Phosphatidylethanolamine (didodecanoyl, n-C12:0) => 2-Acyl-sn-glycero-3-phosphoethanolamine (n-C12:0) + Dodecanoate (n-C12:0) + H+ in the periplasm. Phospholipase A1 (phosphatidylethanolamine, n-C12:0) (periplasm), no gene assigned.
- H2O + Phosphatidylethanolamine (ditetradecanoyl, n-C14:0) => 2-Acyl-sn-glycero-3-phosphoethanolamine (n-C14:0) + H+ + Tetradecanoate (n-C14:0) in the periplasm. Phospholipase A1 (phosphatidylethanolamine, n-C14:0) (periplasm), no gene assigned.
- H2O + Phosphatidylethanolamine (ditetradec-7-enoyl, n-C14:1) => 2-Acyl-sn-glycero-3-phosphoethanolamine (n-C14:1) + H+ + Tetradecenoate (n-C14:1) in the periplasm. Phospholipase A1 (phosphatidylethanolamine, n-C14:1) (periplasm), no gene assigned.
- H2O + Phosphatidylethanolamine (dihexadecanoyl, n-C16:0) => 2-Acyl-sn-glycero-3-phosphoethanolamine (n-C16:0) + H+ + Hexadecanoate (n-C16:0) in the periplasm. Phospholipase A1 (phosphatidylethanolamine, n-C16:0) (periplasm) (EC 3.1.1.32), no gene assigned.
- H2O + Phosphatidylethanolamine (dihexadec-9enoyl, n-C16:1) => 2-Acyl-sn-glycero-3-phosphoethanolamine (n-C16:1) + H+ + Hexadecenoate (n-C16:1) in the periplasm. Phospholipase A1 (phosphatidylethanolamine, n-C16:1) (periplasm), no gene assigned.
- H2O + Phosphatidylethanolamine (dioctadec-11-enoyl, n-C18:1) => 2-Acyl-sn-glycero-3-phosphoethanolamine (n-C18:1) + H+ + Octadecenoate (n-C18:1) in the periplasm. Phospholipase A1 (phosphatidylethanolamine, n-C18:1) (periplasm), no gene assigned.
- H2O + Phosphatidylethanolamine (didodecanoyl, n-C12:0) => 1-Acyl-sn-glycero-3-phosphoethanolamine (n-C12:0) + Dodecanoate (n-C12:0) + H+ in the periplasm. Phospholipase A2 (phosphatidylethanolamine, n-C12:0) (periplasm), no gene assigned.
- 1-Acyl-sn-glycero-3-phosphoethanolamine (n-C12:0) + H2O => Dodecanoate (n-C12:0) + Sn-Glycero-3-phosphoethanolamine + H+ in the periplasm. Lysophospholipase L1 (2-acylglycerophosphoethanolamine, n-C12:0) (periplasm), no gene assigned.
- Sn-Glycero-3-phosphoethanolamine + H2O => Ethanolamine + Glycerol 3-phosphate + H+ in the periplasm. Glycerophosphodiester phosphodiesterase (Glycerophosphoethanolamine) (EC 3.1.4.2, 3.1.4.46), no gene assigned.
- H2O + Phosphatidylethanolamine (dihexadec-9enoyl, n-C16:1) => 1-Acyl-sn-glycero-3-phosphoethanolamine (n-C16:1) + H+ + Hexadecenoate (n-C16:1) in the periplasm. Phospholipase A2 (phosphatidylethanolamine, n-C16:1) (periplasm), no gene assigned.
- 1-Acyl-sn-glycero-3-phosphoethanolamine (n-C16:1) + H2O => Sn-Glycero-3-phosphoethanolamine + H+ + Hexadecenoate (n-C16:1) in the periplasm. Lysophospholipase L1 (2-acylglycerophosphoethanolamine, n-C16:1) (periplasm), no gene assigned.
- 5 H+ + 3 NADH + Sulfite => 3 H2O + Hydrogen sulfide + 3 NAD+ in the cytosol. Sulfite reductase, encoded by k79_1373_2 and k79_209_1 and k79_2416_10.

Genes: k79_4100_3, k79_5325_2, k79_570_1, k79_4913_1, k79_2691_3, k79_9048_3, k79_4796_2, k79_8806_2, k79_5856_3, k79_2061_4, k79_5149_14, k79_5953_9, k79_1323_3, k79_1332_1, k79_6687_6, k79_7347_52, k79_102_1, k79_1392_3, k79_593_1, k79_1068_2, k79_6661_3, k79_4864_31, k79_6661_22, k79_8993_2, k79_7753_1, k79_7753_2, k79_1373_2, k79_209_1, k79_2416_10

Subsystem: Glycerophospholipid metabolism